Anaplerotic reactions in an organism or community that the file does not name
Subsystem of iEB458 (Fxe/biomodels), a genome-scale metabolic model of an organism or community that the file does not name. It holds 3 reactions and 3 genes.

1. malic enzyme NAD (ME1), EC 1.1.1.38
   L Malate + NAD+ → CO2 + Nicotinamide adenine dinucleotide reduced + Pyruvate  (cytosol)
   Genes: SGL20780c

2. inorganic diphosphatase (PPA), EC 3.6.1.1
   H2O + Diphosphate → H + 2 Phosphate  (cytosol)
   Genes: SGL08930c

3. phosphoenolpyruvate carboxykinase (PPCK), EC 4.1.1.49
   ATP + Oxaloacetate → ADP + CO2 + Phosphoenolpyruvate  (cytosol)
   Genes: SGL53500

Genes: SGL20780c, SGL08930c, SGL53500